Model Exported from COBRA Toolbox (pwendering/COMMIT): Reactions with no subsystem (part 2 of 9)
Organism: an organism or community that the file does not name
1659 reactions and 680 genes.

- Dihydrolipoamide + Isovaleryl-CoA <-> Coenzyme A + S 3 Methylbutanoyl dihydrolipoamide E in the cytosol. MNXR142209_c, encoded by Soil772|Soil772.peg.3192.
- 4-Methyl-2-oxopentanoate + Enzyme N6-(lipoyl)lysine <-> CO2 + S 3 Methylbutanoyl dihydrolipoamide E in the cytosol. MNXR107132_c, encoded by Soil772|Soil772.peg.3194 or Soil772|Soil772.peg.3193 or Soil772|Soil772.peg.1053.
- Isovaleryl-CoA + Enzyme N6-(dihydrolipoyl)lysine <-> Coenzyme A + S 3 Methylbutanoyl dihydrolipoamide E in the cytosol. MNXR108654_c, encoded by Soil772|Soil772.peg.1771 or Soil772|Soil772.peg.849.
- H+ + Pyruvate + Thiamine diphosphate -> CO2 + 2 Hydroxyethyl ThPP in the cytosol. MNXR102428_c, encoded by (Soil772|Soil772.peg.1977 and Soil772|Soil772.peg.1978) or Soil772|Soil772.peg.2204 or Soil772|Soil772.peg.1794.
- Thiamine diphosphate + ALCTT <-> 2 Hydroxyethyl ThPP + Pyruvate in the cytosol. MNXR107912_c, encoded by Soil772|Soil772.peg.1977 and Soil772|Soil772.peg.1978.
- 2-Oxobutanoate + 2 Hydroxyethyl ThPP <-> 2 Aceto 2 hydroxybutanoate + Thiamine diphosphate in the cytosol. MNXR134462_c, encoded by Soil772|Soil772.peg.1977 and Soil772|Soil772.peg.1978.
- 2 Aceto 2 hydroxybutanoate <-> R 3 Hydroxy 3 methyl 2 oxopentanoate in the cytosol. MNXR134507_c, encoded by Soil772|Soil772.peg.1976.
- 2 3 Dihydroxy 3 methylvalerate + Nicotinamide adenine dinucleotide phosphate <-> H+ + R 3 Hydroxy 3 methyl 2 oxopentanoate + Nicotinamide adenine dinucleotide phosphate - reduced in the cytosol. MNXR134506_c, encoded by Soil772|Soil772.peg.1976.
- (S)-2-Aceto-2-hydroxybutanoate <-> R 3 Hydroxy 3 methyl 2 oxopentanoate in the cytosol. MNXR100903_c, encoded by Soil772|Soil772.peg.1976.
- (R)-2,3-Dihydroxy-3-methylpentanoate + Nicotinamide adenine dinucleotide phosphate <-> H+ + R 3 Hydroxy 3 methyl 2 oxopentanoate + Nicotinamide adenine dinucleotide phosphate - reduced in the cytosol. MNXR100905_c, encoded by Soil772|Soil772.peg.1976.
- H+ + 3-Methyl-2-oxobutanoate + Thiamine diphosphate -> CO2 + 2 Methyl 1 hydroxypropyl TPP in the cytosol. MNXR142259_c, encoded by Soil772|Soil772.peg.3193 or (Soil772|Soil772.peg.1053 and Soil772|Soil772.peg.3194) or Soil772|Soil772.peg.1053.
- H+ + Thiamine diphosphate + 4-Methyl-2-oxopentanoate -> CO2 + 3 Methyl 1 hydroxybutyl TPP in the cytosol. MNXR142261_c, encoded by Soil772|Soil772.peg.1053 or (Soil772|Soil772.peg.3194 and Soil772|Soil772.peg.3193) or Soil772|Soil772.peg.1053.
- H+ + 2-Oxoglutarate + Thiamine diphosphate -> CO2 + 3 Carboxy 1 hydroxypropyl ThPP in the cytosol. MNXR105310_c, encoded by Soil772|Soil772.peg.848.
- (S)-2-Acetolactate + Thiamine diphosphate <-> 2 2 Hydroxyethyl ThPP + Pyruvate in the cytosol. MNXR95883_c, encoded by Soil772|Soil772.peg.1977.
- 2 2 Hydroxyethyl ThPP + a [pyruvate dehydrogenase E2 protein] N6-lipoyl-L-lysine -> Thiamine diphosphate + Pyruvate-dehydrogenase-acetylDHlipoyl in the cytosol. MNXR117600_c, encoded by Soil772|Soil772.peg.3194 or Soil772|Soil772.peg.3193 or Soil772|Soil772.peg.1794 or Soil772|Soil772.peg.2204.
- 2-Oxobutanoate + 2 2 Hydroxyethyl ThPP <-> (S)-2-Aceto-2-hydroxybutanoate + Thiamine diphosphate in the cytosol. MNXR95215_c, encoded by Soil772|Soil772.peg.1977.
- Thiamine diphosphate + 4-Methyl-2-oxopentanoate -> CO2 + 3-Methyl-1-hydroxybutyl-ThPP in the cytosol. MNXR101698_c, encoded by Soil772|Soil772.peg.3194 or Soil772|Soil772.peg.3193 or Soil772|Soil772.peg.1053.
- 3-Methyl-1-hydroxybutyl-ThPP + Enzyme N6-(lipoyl)lysine -> S 3 Methylbutanoyl dihydrolipoamide E + Thiamine diphosphate in the cytosol. MNXR111209_c, encoded by Soil772|Soil772.peg.3194 or Soil772|Soil772.peg.3193 or Soil772|Soil772.peg.1053.
- Thiamine diphosphate + (S)-3-Methyl-2-oxopentanoate -> CO2 + 2-Methyl-1-hydroxybutyl-ThPP in the cytosol. MNXR101697_c, encoded by Soil772|Soil772.peg.3194 or Soil772|Soil772.peg.3193 or Soil772|Soil772.peg.1053.
- 2-Methyl-1-hydroxybutyl-ThPP + Enzyme N6-(lipoyl)lysine -> Thiamine diphosphate + S 2 Methylbutanoyl dihydrolipoamide E in the cytosol. MNXR111210_c, encoded by Soil772|Soil772.peg.3194 or Soil772|Soil772.peg.3193 or Soil772|Soil772.peg.1053.
- 2-Oxobutanoate + Thiamine diphosphate <-> CO2 + 2-(alpha-Hydroxypropyl)thiamine diphosphate in the cytosol. MNXR114300_c, encoded by Soil772|Soil772.peg.3194 or Soil772|Soil772.peg.3193 or Soil772|Soil772.peg.1053.
- 2-(alpha-Hydroxypropyl)thiamine diphosphate + Enzyme N6-(lipoyl)lysine <-> Enzyme N6-(S-propyldihydrolipoyl)lysine + Thiamine diphosphate in the cytosol. MNXR114301_c, encoded by Soil772|Soil772.peg.3194 or Soil772|Soil772.peg.3193 or Soil772|Soil772.peg.1053.
- Propanoyl-CoA + Enzyme N6-(dihydrolipoyl)lysine <-> Coenzyme A + Enzyme N6-(S-propyldihydrolipoyl)lysine in the cytosol. MNXR114302_c, encoded by Soil772|Soil772.peg.1771 or Soil772|Soil772.peg.849.
- 0.00650293 Fe2+ + 0.214074 L-Proline + 0.000557809 Coenzyme A + 0.139553 UTP + 0.00504062 Calcium + 0.0917461 L-Histidine + 0.436303 L-Leucine + 0.245675 L-Threonine + 0.233442 L-Asparagine + 0.000330231 Zinc + 0.000215957 S-Adenosyl-L-methionine + 0.000215957 Pyridoxal 5'-phosphate + 0.000215957 5,10-Methylenetetrahydrofolate + 0.00756142 Fe3+ + 0.409798 L-Valine + 47.0666 H2O + 9.68419e-05 Menaquinol 8 + 0.000669178 Mn2+ + 0.281354 L-Isoleucine + 0.000215957 10-Formyltetrahydrofolate + 0.000215957 Thiamine diphosphate + 0.000215957 Riboflavin + 0.0253397 DATP + 0.59329 Glycine + 52.4155 ATP + 0.497466 L-Alanine + 0.000215957 Flavin adenine dinucleotide oxidized + 0.0261638 DGTP + 0.0261638 DCTP + 0.254849 L-Glutamine + 0.0253397 DTTP + 0.233442 L-Aspartate + 0.00504062 Chloride + 0.000432883 Nicotinamide adenine dinucleotide phosphate + 0.208303 GTP + 0.208977 L-Serine + 0.0886878 L-Cysteine + 0.004201 Sulfate + 0.148832 L-Methionine + 0.129292 CTP + 0.000686609 Cu2+ + 0.00840103 Magnesium + 0.286451 L-Arginine + 0.133541 L-Tyrosine + 0.332324 L-Lysine + 0.000215957 5,6,7,8-Tetrahydrofolate + 0.00177318 Nicotinamide adenine dinucleotide + 0.254849 L-Glutamate + 9.68419e-05 Co2+ + 0.0550478 L-Tryptophan + 0.189029 Potassium + 0.179414 L-Phenylalanine + 0.0968419 Undecaprenyl-diphospho-N-acetylmuramoyl-(N-acetylglucosamine)-L-ala-D-glu-meso-2,6-diaminopimeloyl-D-ala-D-ala -> 52.2462 H+ + 0.749462 Diphosphate + 52.2462 ADP + 52.242 Phosphate + Biomass in the cytosol. BIOMASS_Reaction, no gene assigned.
- Dihydrolipoamide + 2-Methylbutanoyl-CoA <-> Coenzyme A + S 2 Methylbutanoyl dihydrolipoamide E in the cytosol. MNXR135216_c, encoded by Soil772|Soil772.peg.3192.
- (S)-2-Methylbutanoyl-CoA + Enzyme N6-(dihydrolipoyl)lysine <-> Coenzyme A + S 2 Methylbutanoyl dihydrolipoamide E in the cytosol. MNXR108002_c, encoded by Soil772|Soil772.peg.1771 or Soil772|Soil772.peg.849.
- (S)-3-Methyl-2-oxopentanoate + Enzyme N6-(lipoyl)lysine <-> CO2 + S 2 Methylbutanoyl dihydrolipoamide E in the cytosol. MNXR108745_c, encoded by Soil772|Soil772.peg.3194 or Soil772|Soil772.peg.3193 or Soil772|Soil772.peg.1053.
- Coenzyme A + Pyruvate-dehydrogenase-acetylDHlipoyl -> a [pyruvate dehydrogenase E2 protein] N6-dihydrolipoyl-L-lysine + Acetyl-CoA in the cytosol. MNXR123104_c, encoded by Soil772|Soil772.peg.1771.
- a [pyruvate dehydrogenase E2 protein] N6-dihydrolipoyl-L-lysine + Nicotinamide adenine dinucleotide -> H+ + Nicotinamide adenine dinucleotide - reduced + a [pyruvate dehydrogenase E2 protein] N6-lipoyl-L-lysine in the cytosol. MNXR123103_c, encoded by Soil772|Soil772.peg.850.
- H+ + Pyruvate + a [pyruvate dehydrogenase E2 protein] N6-lipoyl-L-lysine -> CO2 + Pyruvate-dehydrogenase-acetylDHlipoyl in the cytosol. MNXR123105_c, encoded by Soil772|Soil772.peg.1794 or Soil772|Soil772.peg.2204 or Soil772|Soil772.peg.3194.
- 8 H+ + Acetyl-CoA + 3 Malonyl-CoA + 6 Nicotinamide adenine dinucleotide phosphate - reduced -> 4 Coenzyme A + 3 CO2 + 2 H2O + 6 Nicotinamide adenine dinucleotide phosphate + Octanoate (n-C8:0) in the cytosol. MNXR99416_c, encoded by Soil772|Soil772.peg.663.
- ATP + Octanoate (n-C8:0) + Acyl carrier protein -> Diphosphate + AMP + Octanoyl-ACP (n-C8:0ACP) in the cytosol. MNXR95148_c, encoded by Soil772|Soil772.peg.2822 or Soil772|Soil772.peg.891.
- H2O + Octanoyl-ACP (n-C8:0ACP) -> H+ + Octanoate (n-C8:0) + Acyl carrier protein in the cytosol. MNXR99125_c, encoded by Soil772|Soil772.peg.2865.
- Coenzyme A + ATP + Octanoate (n-C8:0) -> Diphosphate + AMP + Octanoyl-CoA (n-C8:0CoA) in the cytosol. MNXR99205_c, encoded by Soil772|Soil772.peg.822.
- Flavin adenine dinucleotide oxidized + Octanoyl-CoA (n-C8:0CoA) <-> Flavin adenine dinucleotide reduced + Trans-Oct-2-enoyl-CoA in the cytosol. MNXR95304_c, encoded by Soil772|Soil772.peg.1065 or Soil772|Soil772.peg.1397 or Soil772|Soil772.peg.2460 or Soil772|Soil772.peg.2597.
- H+ + Octanoyl-CoA (n-C8:0CoA) + an oxidized electron-transfer flavoprotein <-> Trans-Oct-2-enoyl-CoA + a reduced electron-transfer flavoprotein in the cytosol. MNXR118568_c, encoded by Soil772|Soil772.peg.1065 or Soil772|Soil772.peg.224 or Soil772|Soil772.peg.285 or Soil772|Soil772.peg.2460.
- H+ + 3-(Methylthio)propanoyl-CoA + an oxidized electron-transfer flavoprotein <-> 3-(Methylthio)acryloyl-CoA + a reduced electron-transfer flavoprotein in the cytosol. MNXR114430_c, encoded by Soil772|Soil772.peg.2597.
- 3-(Methylthio)propanoyl-CoA + Flavin adenine dinucleotide oxidized <-> 3-(Methylthio)acryloyl-CoA + Flavin adenine dinucleotide reduced in the cytosol. MNXR114430_c, encoded by Soil772|Soil772.peg.2597.
- Ubiquinone + a reduced electron-transfer flavoprotein -> H+ + 2 Ubiquinol + an oxidized electron-transfer flavoprotein in the cytosol. MNXR123792_c, encoded by Soil772|Soil772.peg.2433.
- 2 H+ + Glutaryl-CoA + an oxidized electron-transfer flavoprotein -> CO2 + Crotonoyl-CoA + a reduced electron-transfer flavoprotein in the cytosol. MNXR115932_c, encoded by Soil772|Soil772.peg.1057.
- (S)-3-Hydroxybutanoyl-CoA <-> H2O + Crotonoyl-CoA in the cytosol. MNXR97883_c, encoded by Soil772|Soil772.peg.197 or Soil772|Soil772.peg.526.
- Crotonoyl-CoA + Flavin adenine dinucleotide reduced -> H+ + Butanoyl-CoA + Flavin adenine dinucleotide oxidized in the cytosol. MNXR95302_c, encoded by Soil772|Soil772.peg.224.
- Butanoyl-CoA <-> Isobutyryl-CoA in the cytosol. MNXR100777_c, encoded by Soil772|Soil772.peg.231.
- O2 + 2 Isobutyryl-CoA -> 2 H2O + 2 2-Methylprop-2-enoyl-CoA in the cytosol. MNXR95362_c, encoded by Soil772|Soil772.peg.1065 or Soil772|Soil772.peg.285.
- H2O + 2-Methylprop-2-enoyl-CoA -> (S)-3-Hydroxyisobutyryl-CoA in the cytosol. MNXR138263_c, no gene assigned.
- H2O + (S)-3-Hydroxyisobutyryl-CoA -> H+ + Coenzyme A + 3-Hydroxy-2-methylpropanoate in the cytosol. MNXR137943_c, no gene assigned.
- 3-Hydroxy-2-methylpropanoate + Nicotinamide adenine dinucleotide -> H+ + Nicotinamide adenine dinucleotide - reduced + S Methylmalonate semialdehyde in the cytosol. MNXR100553_c, encoded by Soil772|Soil772.peg.698.
- Coenzyme A + S Methylmalonate semialdehyde + Nicotinamide adenine dinucleotide -> Nicotinamide adenine dinucleotide - reduced + CO2 + Propanoyl-CoA in the cytosol. MNXR101667_c, no gene assigned.
- H2O + Oxaloacetate + Propanoyl-CoA -> H+ + Coenzyme A + 2-Methylcitrate in the cytosol. MNXR138584_c, encoded by Soil772|Soil772.peg.800.
- 2-Methylcitrate -> Cis-2-Methylaconitate + H2O in the cytosol. MNXR138581_c, encoded by Soil772|Soil772.peg.793.
- Cis-2-Methylaconitate + H2O <-> Methylisocitrate in the cytosol. MNXR138612_c, encoded by Soil772|Soil772.peg.820.
- Coenzyme A + ATP + Propionate <-> ADP + Propanoyl-CoA + Phosphate in the cytosol. MNXR106752_c, encoded by Soil772|Soil772.peg.805 and Soil772|Soil772.peg.2249.
- H2O + Oxaloacetate + Propanoyl-CoA <-> H+ + Coenzyme A + (2S,3S)-2-methylcitrate in the cytosol. MNXR101417_c, encoded by Soil772|Soil772.peg.800.
- (2S,3S)-2-methylcitrate -> Cis-2-Methylaconitate + H2O in the cytosol. MNXR101413_c, encoded by Soil772|Soil772.peg.793.
- Propanoyl-CoA + Electron-transferring flavoprotein <-> Acrylyl CoA + Reduced electron-transferring flavoprotein in the cytosol. MNXR139277_c, encoded by Soil772|Soil772.peg.1065 or Soil772|Soil772.peg.224 or Soil772|Soil772.peg.285.
- Glutaryl-CoA + Electron-transferring flavoprotein <-> (E)-glutaconyl-CoA + Reduced electron-transferring flavoprotein in the cytosol. MNXR113456_c, encoded by Soil772|Soil772.peg.1057.
- cyclohexane-1-carbonyl-CoA + Electron-transferring flavoprotein <-> cyclohex-1-ene-1-carbonyl-CoA + Reduced electron-transferring flavoprotein in the cytosol. MNXR113928_c, encoded by Soil772|Soil772.peg.1065 or Soil772|Soil772.peg.224.
- H+ + cyclohexane-1-carbonyl-CoA + an oxidized electron-transfer flavoprotein <-> cyclohex-1-ene-1-carbonyl-CoA + a reduced electron-transfer flavoprotein in the cytosol. MNXR116210_c, encoded by Soil772|Soil772.peg.1065 or Soil772|Soil772.peg.224.
- H+ + (E)-glutaconyl-CoA -> CO2 + Crotonoyl-CoA in the cytosol. MNXR107899_c, encoded by Soil772|Soil772.peg.1057.
- H2O + Crotonoyl-CoA <-> 3-Hydroxybutanoyl-CoA in the cytosol. MNXR109706_c, encoded by Soil772|Soil772.peg.197 or Soil772|Soil772.peg.1095.
- 3-Hydroxybutanoyl-CoA + Nicotinamide adenine dinucleotide phosphate <-> H+ + Acetoacetyl-CoA + Nicotinamide adenine dinucleotide phosphate - reduced in the cytosol. MNXR109694_c, encoded by Soil772|Soil772.peg.526.
- Acetyl-CoA + a [protein] S-acetyl-L-cysteine <-> Acetoacetyl-CoA + a [protein]-L-cysteine in the cytosol. RXN-20155_c, encoded by Soil772|Soil772.peg.697 or Soil772|Soil772.peg.222.
- H+ + Acetoacetyl-CoA + Nicotinamide adenine dinucleotide phosphate - reduced -> R 3 Hydroxybutanoyl CoA + Nicotinamide adenine dinucleotide phosphate in the cytosol. MNXR107256_c, encoded by Soil772|Soil772.peg.385.
- (S)-3-Hydroxybutanoyl-CoA <-> R 3 Hydroxybutanoyl CoA in the cytosol. MNXR108069_c, encoded by Soil772|Soil772.peg.526.
- R 3 Hydroxybutanoyl CoA + H2O -> H+ + Coenzyme A + R 3 Hydroxybutanoate in the cytosol. MNXR118585_c, encoded by Soil772|Soil772.peg.81.
- R 3 Hydroxybutanoate + Nicotinamide adenine dinucleotide <-> H+ + Nicotinamide adenine dinucleotide - reduced + Acetoacetate in the cytosol. MNXR96232_c, encoded by Soil772|Soil772.peg.2350.
- Coenzyme A + Acetoacetate + ATP -> Diphosphate + Acetoacetyl-CoA + AMP in the cytosol. MNXR95136_c, encoded by Soil772|Soil772.peg.2249 or Soil772|Soil772.peg.805.
- Acetoacetate + Acetyl-CoA <-> Acetoacetyl-CoA + Acetate in the cytosol. MNXR95193_c, encoded by Soil772|Soil772.peg.1453.
- Acetoacetate + Butanoyl-CoA <-> Acetoacetyl-CoA + Butyrate in the cytosol. MNXR106951_c, encoded by Soil772|Soil772.peg.1453.
- H+ + Acetoacetyl-CoA + Nicotinamide adenine dinucleotide phosphate - reduced -> (S)-3-Hydroxybutanoyl-CoA + Nicotinamide adenine dinucleotide phosphate in the cytosol. MNXR100565_c, encoded by Soil772|Soil772.peg.526.
- (S)-3-Hydroxybutanoyl-CoA + Nicotinamide adenine dinucleotide -> H+ + Nicotinamide adenine dinucleotide - reduced + Acetoacetyl-CoA in the cytosol. MNXR100541_c_3, encoded by Soil772|Soil772.peg.1106 or Soil772|Soil772.peg.1474 or Soil772|Soil772.peg.526.
- Butanoyl-CoA + Acetate <-> Acetyl-CoA + Butyrate in the cytosol. MNXR106854_c, encoded by Soil772|Soil772.peg.1453.
- Acetyl-CoA + D-Glucosamine 1-phosphate -> H+ + Coenzyme A + N-Acetyl-D-glucosamine 1-phosphate in the cytosol. MNXR138455_c, encoded by Soil772|Soil772.peg.2844.
- H+ + UTP + N-Acetyl-D-glucosamine 1-phosphate -> Diphosphate + UDP-N-acetyl-D-glucosamine in the cytosol. MNXR138899_c, encoded by Soil772|Soil772.peg.2844.
- H2O + UDP-N-acetyl-D-glucosamine -> H+ + UDP + N-Acetyl-D-mannosamine in the cytosol. MNXR105025_c, no gene assigned.
- N-Acetyl-D-mannosamine + ATP -> H+ + N-Acetyl-D-mannosamine 6-phosphate + ADP in the cytosol. MNXR95805_c, encoded by Soil772|Soil772.peg.2648.
- N-Acetyl-D-mannosamine 6-phosphate <-> N-Acetyl-D-glucosamine 6-phosphate in the cytosol. MNXR95804_c, no gene assigned.
- H2O + N-Acetyl-D-glucosamine 6-phosphate -> Acetate + D-Glucosamine 6-phosphate in the cytosol. MNXR95528_c, encoded by Soil772|Soil772.peg.2084.
- Acetate + ATP <-> Acetyl phosphate + ADP in the cytosol. MNXR95269_c, encoded by Soil772|Soil772.peg.77.
- H2O + Acetyl phosphate -> H+ + Acetate + Phosphate in the cytosol. MNXR95427_c, encoded by Soil772|Soil772.peg.1388.
- Coenzyme A + Acetate + ATP -> Diphosphate + AMP + Acetyl-CoA in the cytosol. MNXR95413_c, encoded by Soil772|Soil772.peg.2249.
- H2O + Acetyl-CoA + 3-Methyl-2-oxobutanoate -> H+ + Coenzyme A + 3-Carboxy-3-hydroxy-4-methylpentanoate in the cytosol. MNXR100879_c, encoded by Soil772|Soil772.peg.1969.
- 2-Isopropylmaleate + H2O <-> 3-Carboxy-3-hydroxy-4-methylpentanoate in the cytosol. MNXR100826_c, encoded by Soil772|Soil772.peg.1971 or Soil772|Soil772.peg.1972 or (Soil772|Soil772.peg.1971 and Soil772|Soil772.peg.1972).
- 3-Carboxy-3-hydroxy-4-methylpentanoate -> 3-Carboxy-2-hydroxy-4-methylpentanoate in the cytosol. MNXR113536_c, encoded by Soil772|Soil772.peg.1971.
- Nicotinamide adenine dinucleotide + 3-Carboxy-2-hydroxy-4-methylpentanoate -> H+ + Nicotinamide adenine dinucleotide - reduced + 3-Carboxy-4-methyl-2-oxopentanoate in the cytosol. MNXR100878_c, encoded by Soil772|Soil772.peg.1974.
- H+ + 3-Carboxy-4-methyl-2-oxopentanoate -> CO2 + 4-Methyl-2-oxopentanoate in the cytosol. MNXR102180_c, spontaneous (no gene).
- 4-Methyl-2-oxopentanoate + L-Glutamate -> L-Leucine + 2-Oxoglutarate in the cytosol. MNXR96229_c, encoded by Soil772|Soil772.peg.1970.
- L-Leucine + H2O + Nicotinamide adenine dinucleotide -> H+ + Nicotinamide adenine dinucleotide - reduced + Ammonium + 4-Methyl-2-oxopentanoate in the cytosol. MNXR101096_c, encoded by Soil772|Soil772.peg.226.
- Coenzyme A + 4-Methyl-2-oxopentanoate + Nicotinamide adenine dinucleotide -> Nicotinamide adenine dinucleotide - reduced + CO2 + Isovaleryl-CoA in the cytosol. MNXR102172_c, encoded by Soil772|Soil772.peg.3192 or (Soil772|Soil772.peg.3192 and Soil772|Soil772.peg.3193 and Soil772|Soil772.peg.3194) or (Soil772|Soil772.peg.263 and Soil772|Soil772.peg.3192 and Soil772|Soil772.peg.3193 and Soil772|Soil772.peg.3194).
- Coenzyme A + Ferredoxin (oxidized form 4:2) + 4-Methyl-2-oxopentanoate <-> H+ + CO2 + Ferredoxin (reduced form 4:2) + Isovaleryl-CoA in the cytosol. MNXR105214_c, no gene assigned.
- 6 H+ + Ferredoxin (reduced form 4:2) + 4 hydroxybenoyl CoA -> Ferredoxin (oxidized form 4:2) + H2O + Benzoyl-CoA in the cytosol. MNXR95012_c, encoded by Soil772|Soil772.peg.2606 and Soil772|Soil772.peg.2607.
- Ferredoxin (oxidized form 4:2) + 2 H2 + Nicotinamide adenine dinucleotide phosphate <-> 3 H+ + Ferredoxin (reduced form 4:2) + Nicotinamide adenine dinucleotide phosphate - reduced in the cytosol. MNXR100760_c, encoded by Soil772|Soil772.peg.2379.
- 3 H+ + Nicotinamide adenine dinucleotide - reduced + Ferredoxin (reduced form 4:2) -> Ferredoxin (oxidized form 4:2) + 2 H2 + Nicotinamide adenine dinucleotide in the cytosol. MNXR100759_c, encoded by Soil772|Soil772.peg.2379.
- H2 + 4 Oxidizedferredoxin <-> 2 H+ + 4 Reducedferredoxin in the cytosol. MNXR100551_c, encoded by Soil772|Soil772.peg.874 or Soil772|Soil772.peg.878.
- H+ + Nicotinamide adenine dinucleotide phosphate + Reducedferredoxin <-> Nicotinamide adenine dinucleotide phosphate - reduced + Oxidizedferredoxin in the cytosol. MNXR99642_c, encoded by Soil772|Soil772.peg.3138.
- H2O + L-Glutamate + 2 Oxidizedferredoxin -> 2 H+ + Ammonium + 2-Oxoglutarate + 2 Reducedferredoxin in the cytosol. MNXR113463_c, encoded by Soil772|Soil772.peg.78.
- 2 H+ + 1-hydroxy-2-methyl-2-(E)-butenyl 4-diphosphate + 2 Reducedferredoxin -> H2O + Isopentenyl diphosphate + 2 Oxidizedferredoxin in the cytosol. MNXR109914_c, encoded by Soil772|Soil772.peg.1086.
- H+ + Nicotinamide adenine dinucleotide phosphate + 4 Reducedferredoxin <-> Nicotinamide adenine dinucleotide phosphate - reduced + 4 Oxidizedferredoxin in the cytosol. MNXR99609_c, encoded by Soil772|Soil772.peg.3138.
- H2O + Benzyl alcohol + 4 Oxidizedferredoxin <-> 2 H+ + O2 + Toluene + 4 Reducedferredoxin in the cytosol. MNXR107572_c, encoded by Soil772|Soil772.peg.2992.
- 2 H+ + 1-hydroxy-2-methyl-2-(E)-butenyl 4-diphosphate + 2 Reducedferredoxin -> Dimethylallyl diphosphate + H2O + 2 Oxidizedferredoxin in the cytosol. MNXR111778_c, encoded by Soil772|Soil772.peg.1086.
- Dimethylallyl diphosphate + Isopentenyl diphosphate -> Geranyl diphosphate + Diphosphate in the cytosol. MNXR97512_c, encoded by Soil772|Soil772.peg.1303.
- Geranyl diphosphate + Isopentenyl diphosphate -> Diphosphate + Farnesyl diphosphate in the cytosol. MNXR99634_c, encoded by Soil772|Soil772.peg.1303.
- H2O + Protoheme + Farnesyl diphosphate -> Diphosphate + Heme O in the cytosol. MNXR100596_c, encoded by Soil772|Soil772.peg.2957.
- H2O + Farnesyl diphosphate + Heme <-> H+ + Diphosphate + Heme O in the cytosol. MNXR139535_c, encoded by Soil772|Soil772.peg.2957.
- Farnesyl diphosphate + 5 Isopentenyl diphosphate -> 5 Diphosphate + All-trans-Octaprenyl diphosphate in the cytosol. MNXR102153_c, encoded by Soil772|Soil772.peg.2499.
- 1,4-Dihydroxy-2-naphthoate + All-trans-Octaprenyl diphosphate -> H+ + Diphosphate + CO2 + 2-Demethylmenaquinone 8 in the cytosol. MNXR97406_c, no gene assigned.
- H+ + S-Adenosyl-L-methionine + 2-Demethylmenaquinone 8 -> S-Adenosyl-L-homocysteine + Menaquinol 8 in the cytosol. MNXR95822_c, encoded by Soil772|Soil772.peg.1066.
- S-Adenosyl-L-methionine + 2 Octaprenyl 3 methyl 5 hydroxy 6 methoxy 1 4 benzoquinone <-> H+ + S-Adenosyl-L-homocysteine + Ubiquinone-8 in the cytosol. MNXR109714_c, encoded by Soil772|Soil772.peg.1137.
- S-Adenosyl-L-homocysteine + H2O <-> Homocysteine + Adenosine in the cytosol. MNXR95492_c, encoded by Soil772|Soil772.peg.944 or Soil772|Soil772.peg.1621.
- Homocysteine + L-Serine <-> H2O + Cystathionine in the cytosol. MNXR106903_c, encoded by Soil772|Soil772.peg.2395.
- H+ + Succinate + Cystathionine <-> L-Cysteine + O-Succinyl-L-homoserine in the cytosol. MNXR107552_c, encoded by Soil772|Soil772.peg.2481.
- Dethiobiotin + L-Cysteine -> 2 H+ + Biotin + L-Alanine in the cytosol. MNXR96341_c, encoded by Soil772|Soil772.peg.1986.
- Dethiobiotin + 2 Sulfur <-> Biotin + Hydrogen sulfide in the cytosol. MNXR138148_c, no gene assigned.
- O Acetyl L homoserine + Hydrogen sulfide -> H+ + Acetate + L-Homocysteine in the cytosol. MNXR138035_c, encoded by Soil772|Soil772.peg.2413.
- L-Serine + L-Homocysteine -> H2O + L-Cystathionine in the cytosol. MNXR138197_c, encoded by Soil772|Soil772.peg.2395.
- H2O + L-Cystathionine -> Ammonium + 2-Oxobutanoate + L-Cysteine in the cytosol. MNXR97012_c, encoded by Soil772|Soil772.peg.2413.
- Coenzyme A + 2-Oxobutanoate + Nicotinamide adenine dinucleotide -> Nicotinamide adenine dinucleotide - reduced + CO2 + Propanoyl-CoA in the cytosol. MNXR102133_c, encoded by (Soil772|Soil772.peg.3192 and Soil772|Soil772.peg.3193 and Soil772|Soil772.peg.3194) or (Soil772|Soil772.peg.263 and Soil772|Soil772.peg.3192 and Soil772|Soil772.peg.3193 and Soil772|Soil772.peg.3194).
- H2O + L-selenocystathionine <-> 2 Ammonium + 2-Oxobutanoate + L-selenocysteine in the cytosol. MNXR104315_c, encoded by Soil772|Soil772.peg.2413.
- L-selenocysteine + a reduced unknown electron carrier -> 2 H+ + L-Alanine + 2 hydrogen selenide + 2 an oxidized unknown electron carrier in the cytosol. MNXR123878_c, encoded by Soil772|Soil772.peg.1245.
- H2O + L-Alanine + Nicotinamide adenine dinucleotide -> H+ + Nicotinamide adenine dinucleotide - reduced + Ammonium + Pyruvate in the cytosol. MNXR95687_c, encoded by Soil772|Soil772.peg.597.
- H+ + 2 Pyruvate -> (S)-2-Acetolactate + CO2 in the cytosol. MNXR95271_c, encoded by Soil772|Soil772.peg.1977 or Soil772|Soil772.peg.1978 or (Soil772|Soil772.peg.1977 and Soil772|Soil772.peg.1978).
- H+ + (S)-2-Acetolactate + Nicotinamide adenine dinucleotide phosphate - reduced -> (R)-2,3-Dihydroxy-3-methylbutanoate + Nicotinamide adenine dinucleotide phosphate in the cytosol. MNXR97523_c_2, encoded by Soil772|Soil772.peg.1976.
- (R)-2,3-Dihydroxy-3-methylbutanoate -> H2O + 3-Methyl-2-oxobutanoate in the cytosol. MNXR97358_c, encoded by Soil772|Soil772.peg.1975 or Soil772|Soil772.peg.634.
- 5,10-Methylenetetrahydrofolate + H2O + 3-Methyl-2-oxobutanoate -> 5,6,7,8-Tetrahydrofolate + 2-Dehydropantoate in the cytosol. MNXR101702_c, encoded by Soil772|Soil772.peg.187.
- 10-Formyltetrahydrofolate + 5-Amino-1-(5-Phospho-D-ribosyl)imidazole-4-carboxamide <-> 5-Formamido-1-(5-phospho-D-ribosyl)imidazole-4-carboxamide + 5,6,7,8-Tetrahydrofolate in the cytosol. MNXR95639_c, encoded by Soil772|Soil772.peg.3004.
- IMP + H2O <-> 5-Formamido-1-(5-phospho-D-ribosyl)imidazole-4-carboxamide in the cytosol. MNXR100783_c, encoded by Soil772|Soil772.peg.3004.
- 10-Formyltetrahydrofolate + 5-Amino-1-(5-Phospho-D-ribosyl)imidazole-4-carboxamide <-> 5-Formamido-1-(5-phospho-D-ribosyl)imidazole-4-carboxamide + Tetrahydrofolate in the cytosol. MNXR139287_c, encoded by Soil772|Soil772.peg.3004 and Soil772|Soil772.peg.3004.
- 5-Amino-1-(5-Phospho-D-ribosyl)imidazole-4-carboxamide + a 10-formyltetrahydrofolate <-> 5-Formamido-1-(5-phospho-D-ribosyl)imidazole-4-carboxamide + Tetrahydrofolate in the cytosol. MNXR140005_c, encoded by Soil772|Soil772.peg.3004.
- H2O + Glycine + 5 10 Methylenetetrahydrofolate <-> L-Serine + Tetrahydrofolate in the cytosol. MNXR141852_c, encoded by Soil772|Soil772.peg.1541.
- L-Serine + Hydrogen sulfide -> H2O + L-Cysteine in the cytosol. MNXR96986_c, encoded by Soil772|Soil772.peg.2395.
- ATP + L-Cysteine + L-Glutamate -> H+ + Gamma-L-Glutamyl-L-cysteine + ADP + Phosphate in the cytosol. MNXR100074_c, no gene assigned.
- Glycine + ATP + Gamma-L-Glutamyl-L-cysteine -> H+ + Reduced glutathione + ADP + Phosphate in the cytosol. MNXR100450_c, encoded by Soil772|Soil772.peg.1478.
- 2 Reduced glutathione + Glutaredoxin (oxidized) -> Oxidized glutathione + Glutaredoxin (reduced) in the cytosol. MNXR100431_c, encoded by Soil772|Soil772.peg.170 or Soil772|Soil772.peg.2806.
- S-Sulfo-L-cysteine + 2 Reduced glutathione <-> H+ + Sulfite + Oxidized glutathione + L-Cysteine in the cytosol. MNXR104299_c, no gene assigned.
- 5 H+ + Sulfite + 3 Nicotinamide adenine dinucleotide phosphate - reduced -> 3 H2O + 3 Nicotinamide adenine dinucleotide phosphate + Hydrogen sulfide in the cytosol. MNXR104650_c, encoded by Soil772|Soil772.peg.1613.
- O-Succinyl-L-homoserine + Hydrogen sulfide -> H+ + Succinate + L-Homocysteine in the cytosol. MNXR138828_c, encoded by Soil772|Soil772.peg.2413.
- L-Serine + L-Homocysteine -> L Cystathionine + H2O in the cytosol. MNXR138198_c, no gene assigned.
- L Cystathionine + H2O -> Ammonium + 2-Oxobutanoate + L-Cysteine in the cytosol. MNXR97014_c, encoded by Soil772|Soil772.peg.2413.
- IscS sulfur acceptor protein + L-Cysteine -> IscS with bound sulfur + L-Alanine in the cytosol. MNXR100790_c, no gene assigned.
- IscS with bound sulfur + IscU scaffold protein + [2Fe-1S] desulfurated iron-sulfur cluster -> 4 H+ + IscS sulfur acceptor protein + IscU with bound [2Fe-2S] cluster in the cytosol. MNXR100766_c, no gene assigned.
- 4 H+ + IscU with bound [2Fe-2S] cluster -> IscU scaffold protein + [2Fe-2S] iron-sulfur cluster in the cytosol. MNXR100769_c, encoded by Soil772|Soil772.peg.1154.
- Dethiobiotin + [2Fe-2S] iron-sulfur cluster + S-Adenosyl-L-methionine -> H+ + [2Fe-1S] desulfurated iron-sulfur cluster + Biotin + 5'-Deoxyadenosine + L-Methionine in the cytosol. MNXR96344_c, encoded by Soil772|Soil772.peg.1986.
- SufBCD scaffold complex + SufSE with bound sulfur + [2Fe-1S] desulfurated iron-sulfur cluster + H2O + ATP -> 5 H+ + SufBCD with bound [2Fe-2S] cluster + SufSE sulfur acceptor complex + ADP + Phosphate in the cytosol. MNXR104149_c, encoded by (Soil772|Soil772.peg.1132 and Soil772|Soil772.peg.1246 and Soil772|Soil772.peg.1247) or (Soil772|Soil772.peg.1132 and Soil772|Soil772.peg.1245 and Soil772|Soil772.peg.1246 and Soil772|Soil772.peg.1247) or (Soil772|Soil772.peg.1132 and Soil772|Soil772.peg.1246 and Soil772|Soil772.peg.1247 and Soil772|Soil772.peg.1248) or (Soil772|Soil772.peg.1132 and Soil772|Soil772.peg.1245 and Soil772|Soil772.peg.1246 and Soil772|Soil772.peg.1247 and Soil772|Soil772.peg.1248).
- 4 H+ + SufBCD with bound [2Fe-2S] cluster -> SufBCD scaffold complex + [2Fe-2S] iron-sulfur cluster in the cytosol. MNXR104152_c, encoded by Soil772|Soil772.peg.1154 and Soil772|Soil772.peg.1246 and Soil772|Soil772.peg.1247 and Soil772|Soil772.peg.1248.
- SufSE sulfur acceptor complex + L-Cysteine -> SufSE with bound sulfur + L-Alanine in the cytosol. MNXR104298_c, encoded by Soil772|Soil772.peg.1132 or (Soil772|Soil772.peg.1132 and Soil772|Soil772.peg.1245).
- L-Alanine <-> D-Alanine in the cytosol. MNXR95693_c, encoded by Soil772|Soil772.peg.775.
- D-Alanine + Pyridoxal 5'-phosphate -> Pyruvate + Pyridoxamine 5'-phosphate in the cytosol. MNXR95697_c, encoded by Soil772|Soil772.peg.1541 or Soil772|Soil772.peg.1565 or (Soil772|Soil772.peg.1541 and Soil772|Soil772.peg.1565).
- 2-Oxoglutarate + L-Alanine <-> Pyruvate + L-Glutamate in the cytosol. MNXR95698_c, encoded by Soil772|Soil772.peg.1798.
- Pyruvate + L-Aspartate 4-semialdehyde -> H+ + 2 H2O + 2,3-Dihydrodipicolinate in the cytosol. MNXR97394_c, encoded by Soil772|Soil772.peg.181.
- H+ + Nicotinamide adenine dinucleotide phosphate - reduced + 2,3-Dihydrodipicolinate -> Nicotinamide adenine dinucleotide phosphate + 2,3,4,5-Tetrahydrodipicolinate in the cytosol. MNXR138232_c, encoded by Soil772|Soil772.peg.1768 or Soil772|Soil772.peg.656.
- H2O + Succinyl-CoA + 2,3,4,5-Tetrahydrodipicolinate -> Coenzyme A + N-Succinyl-2-L-amino-6-oxoheptanedioate in the cytosol. MNXR138858_c, encoded by Soil772|Soil772.peg.30.
- N-Succinyl-2-L-amino-6-oxoheptanedioate + L-Glutamate -> N-Succinyl-LL-2,6-diaminoheptanedioate + 2-Oxoglutarate in the cytosol. MNXR104301_c_2, encoded by Soil772|Soil772.peg.3053.
- N-Succinyl-LL-2,6-diaminoheptanedioate + H2O -> Succinate + LL-2,6-Diaminoheptanedioate in the cytosol. MNXR104300_c, encoded by Soil772|Soil772.peg.2470 or Soil772|Soil772.peg.34.
- 4 H+ + Benzoate + Succinyl-CoA <-> Benzoyl-CoA + Succinate in the cytosol. MNXR104614_c, encoded by Soil772|Soil772.peg.1049.
- 4 H+ + O-Succinylbenzoyl-CoA + Coenzyme A <-> Benzoyl-CoA + Succinyl-CoA in the cytosol. MNXR96324_c, no gene assigned.
- L-Arginine + Succinyl-CoA -> H+ + Coenzyme A + N2-Succinyl-L-arginine in the cytosol. MNXR96115_c, no gene assigned.
- 2 H+ + N2-Succinyl-L-arginine + 2 H2O -> N2-Succinyl-L-ornithine + CO2 + 2 Ammonium in the cytosol. MNXR104239_c, encoded by Soil772|Soil772.peg.3053.
- N2-Succinyl-L-ornithine + 2-Oxoglutarate -> N2-Succinyl-L-glutamate 5-semialdehyde + L-Glutamate in the cytosol. MNXR104477_c, encoded by Soil772|Soil772.peg.3053.
- N2-Succinyl-L-glutamate 5-semialdehyde + H2O + Nicotinamide adenine dinucleotide -> 2 H+ + Nicotinamide adenine dinucleotide - reduced + N2-Succinyl-L-glutamate in the cytosol. MNXR104368_c, no gene assigned.
- N2-Succinyl-L-glutamate + H2O -> Succinate + L-Glutamate in the cytosol. MNXR104362_c, no gene assigned.
- 4-Hydroxybenzoate + Succinyl-CoA <-> Succinate + 4 hydroxybenoyl CoA in the cytosol. MNXR104615_c, encoded by Soil772|Soil772.peg.1049.
- Ubiquinone-8 + Succinate -> Ubiquinol-8 + Fumarate in the cytosol. MNXR99641_c, encoded by Soil772|Soil772.peg.396.
- N6-(1,2-Dicarboxyethyl)-AMP <-> AMP + Fumarate in the cytosol. MNXR95493_c, encoded by Soil772|Soil772.peg.840.
- (S)-2-[5-Amino-1-(5-phospho-D-ribosyl)imidazole-4-carboxamido]succinate <-> 5-Amino-1-(5-Phospho-D-ribosyl)imidazole-4-carboxamide + Fumarate in the cytosol. MNXR108966_c, encoded by Soil772|Soil772.peg.840.
- SAICAR <-> H+ + 5-Amino-1-(5-Phospho-D-ribosyl)imidazole-4-carboxamide + Fumarate in the cytosol. MNXR95494_c, encoded by Soil772|Soil772.peg.840.
- N(omega)-(L-Arginino)succinate <-> L-Arginine + Fumarate in the cytosol. MNXR138059_c, encoded by Soil772|Soil772.peg.1122.
- H+ + L-Arginine -> CO2 + Agmatine in the cytosol. MNXR95940_c, encoded by Soil772|Soil772.peg.2349.
- H2O + Agmatine -> N-Carbamoylputrescine + Ammonium in the cytosol. MNXR95529_c, encoded by Soil772|Soil772.peg.732.
- 2 H+ + N-Carbamoylputrescine + 2 H2O -> Putrescine + Ammonium + Bicarbonate in the cytosol. MNXR96483_c, encoded by Soil772|Soil772.peg.733.
- Putrescine + 2-Oxoglutarate -> 4-Aminobutanal + L-Glutamate in the cytosol. MNXR103337_c, no gene assigned.
- H2O + 4-Aminobutanal + Nicotinamide adenine dinucleotide -> 2 H+ + Nicotinamide adenine dinucleotide - reduced + 4-Aminobutanoate in the cytosol. MNXR95191_c, encoded by Soil772|Soil772.peg.2201.
- 4-Aminobutanoate + Pyruvate <-> Succinic semialdehyde + L-Alanine in the cytosol. MNXR113544_c, encoded by Soil772|Soil772.peg.1468.
- Succinic semialdehyde + H2O + Nicotinamide adenine dinucleotide phosphate -> 2 H+ + Succinate + Nicotinamide adenine dinucleotide phosphate - reduced in the cytosol. MNXR104541_c, encoded by Soil772|Soil772.peg.581.
- Coenzyme A + Succinate + ATP <-> ADP + Phosphate + Succinyl-CoA in the cytosol. MNXR104635_c, encoded by Soil772|Soil772.peg.2533 or Soil772|Soil772.peg.2534 or (Soil772|Soil772.peg.2533 and Soil772|Soil772.peg.2534).
- L-Homoserine + Succinyl-CoA -> Coenzyme A + O-Succinyl-L-homoserine in the cytosol. MNXR100741_c, no gene assigned.
- L-Cysteine + O-Succinyl-L-homoserine -> H+ + Succinate + L-Cystathionine in the cytosol. MNXR104380_c, encoded by Soil772|Soil772.peg.2413 or Soil772|Soil772.peg.2481.
- Menaquinol 8 + Fumarate <-> Succinate + Menaquinone 8 in the cytosol. MNXR99637_c, encoded by Soil772|Soil772.peg.398 or (Soil772|Soil772.peg.397 and Soil772|Soil772.peg.396) or (Soil772|Soil772.peg.399 and Soil772|Soil772.peg.398).
- 2-Demethylmenaquinol 8 + Fumarate <-> 2-Demethylmenaquinone 8 + Succinate in the cytosol. MNXR99639_c, encoded by (Soil772|Soil772.peg.398 and Soil772|Soil772.peg.397 and Soil772|Soil772.peg.396) or (Soil772|Soil772.peg.399 and Soil772|Soil772.peg.398).
- S-Adenosyl-L-methionine + 2-Demethylmenaquinone 8 -> H+ + S-Adenosyl-L-homocysteine + Menaquinone 8 in the cytosol. MNXR95823_c, encoded by Soil772|Soil772.peg.1888.
- S-Adenosyl-L-homocysteine + H2O -> Adenosine + L-Homocysteine in the cytosol. MNXR138021_c, encoded by Soil772|Soil772.peg.1621.
- 5-Methyltetrahydrofolate + L-Homocysteine -> H+ + L-Methionine + 5,6,7,8-Tetrahydrofolate in the cytosol. MNXR138591_c, encoded by Soil772|Soil772.peg.1068.
- H2O + ATP + L-Methionine -> Diphosphate + S-Adenosyl-L-methionine + Phosphate in the cytosol. MNXR101407_c, encoded by Soil772|Soil772.peg.1616.
- S-Adenosyl-L-methionine + 2-Demethylmenaquinol 8 -> H+ + S-Adenosyl-L-homocysteine + Menaquinol 8 in the cytosol. MNXR95819_c, encoded by Soil772|Soil772.peg.1888 or Soil772|Soil772.peg.2416.